AGORA2 Bacillus cereus HuA2 1: Flavonoid, isoflavonoid, and polyphenol metabolism
Organism: Bacillus cereus HuA2 1
34 reactions and 25 genes.

1. S-Adenosyl-L-methionine:Anhalonidine O-methyltransferase
   Anhalonidine + S-Adenosyl-L-methionine <-> S-Adenosyl-L-homocysteine + Anhalonine + H+  (cytosol)
   Genes: WP_002134980.1 or IG3_RS03240

2. S-adenosyl-L-methionine:aklanonate O-methyltransferase
   Aklanonic acid + S-Adenosyl-L-methionine <-> S-Adenosyl-L-homocysteine + Aklanonic acid methyl ester  (cytosol)
   Genes: WP_002134980.1 or IG3_RS03240

3. S-Adenosyl-L-methionine:zymosterol C-methyltransferase
   S-Adenosyl-L-methionine + zymosterol <-> S-Adenosyl-L-homocysteine + Fecosterol + H+  (cytosol)
   Genes: WP_002065184.1 or IG3_RS08430

4. S-Adenosyl-L-methionine: Cycloartenol Methyltransferase
   S-Adenosyl-L-methionine + Cycloartenol <-> 24-Methylenecycloartanol + S-Adenosyl-L-homocysteine + H+  (cytosol)
   Genes: WP_002065184.1 or IG3_RS08430

5. S-Adenosyl-L-methionine:D-cathine N-methyltransferase
   S-Adenosyl-L-methionine + Cathine <-> S-Adenosyl-L-homocysteine + H+ + (+)-Pseudoephedrine  (cytosol)
   Genes: IG3_RS03240 or WP_002134980.1

6. S-adenosyl-L-methionine:4-demethylpremithramycinone O-methyltransferase
   4-Demethylpremithramycinone + S-Adenosyl-L-methionine <-> S-Adenosyl-L-homocysteine + H+ + Premithramycinone  (cytosol)
   Genes: IG3_RS03240 or WP_002134980.1

7. S-adenosyl-L-methionine:demethylspheroidene O-methyltransferase
   S-Adenosyl-L-methionine + Hydroxyspirilloxanthin <-> S-Adenosyl-L-homocysteine + H+ + Spirilloxanthin  (cytosol)
   Genes: IG3_RS03240 or WP_002134980.1

8. S-adenosyl-L-methionine:demethylspheroidene O-methyltransferase
   3,4-Dehydrorhodopin + S-Adenosyl-L-methionine <-> S-Adenosyl-L-homocysteine + Anhydrorhodovibrin + H+  (cytosol)
   Genes: IG3_RS03240 or WP_002134980.1

9. S-adenosyl-L-methionine:demethylspheroidene O-methyltransferase
   S-Adenosyl-L-methionine + Demethylspheroidene <-> S-Adenosyl-L-homocysteine + H+ + Spheroidene  (cytosol)
   Genes: IG3_RS03240 or WP_002134980.1

10. S-adenosyl-L-methionine:demethylspheroidene O-methyltransferase
   3,4-Dihydrorhodovibrin + S-Adenosyl-L-methionine <-> S-Adenosyl-L-homocysteine + H+ + 3,4,3,4-Tetrahydrospirilloxanthin  (cytosol)
   Genes: IG3_RS03240 or WP_002134980.1

11. S-adenosyl-L-methionine:demethylspheroidene O-methyltransferase
   S-Adenosyl-L-methionine + Rhodopin <-> 3,4-Dihydroanhydrorhodovibrin + S-Adenosyl-L-homocysteine + H+  (cytosol)
   Genes: WP_002134980.1 or IG3_RS03240

12. S-Adenosyl-L-methionine: Floramultine O-methyltransferase
   S-Adenosyl-L-methionine + Floramultine <-> S-Adenosyl-L-homocysteine + H+ + Kreysigine  (cytosol)
   Genes: IG3_RS03240 or WP_002134980.1

13. S-Adenosyl-L-methionine: 2-Hexaprenyl-6-methoxy-1,4-benzoquinone methyltransferase
   2-Hexaprenyl-6-methoxy-1,4-benzoquinone + S-Adenosyl-L-methionine <-> 2-Hexaprenyl-3-methyl-6-methoxy-1,4-benzoquinone + S-Adenosyl-L-homocysteine + H+  (cytosol)
   Genes: IG3_RS03240 or WP_002134980.1

14. S-Adenosyl-L-methionine: 2-Hexaprenyl-6-hydroxyphenol methyltransferase
   2-Hexaprenyl-6-hydroxyphenol + S-Adenosyl-L-methionine <-> 2-Hexaprenyl-6-methoxyphenol + S-Adenosyl-L-homocysteine + H+  (cytosol)
   Genes: WP_002134980.1 or IG3_RS03240

15. S-Adenosyl-L-methionine:Isoandrocymbine O-methyltransferase
   S-Adenosyl-L-methionine + Isoandrocymbine <-> S-Adenosyl-L-homocysteine + H+ + O-Methylandrocymbine  (cytosol)
   Genes: WP_002134980.1 or IG3_RS03240

16. S-adenosyl-L-methionine:juvenile hormone III acid O-methyltransferase
   S-Adenosyl-L-methionine + Juvenile hormone III acid <-> S-Adenosyl-L-homocysteine + Juvenile hormone III  (cytosol)
   Genes: WP_002134980.1 or IG3_RS03240

17. S-adenosyl-L-methionine:2-methyl-6-phytyl-1,4-benzoquinol C3-methyltransferase
   2-Methyl-6-phytylquinol + S-Adenosyl-L-methionine <-> 2,3-Dimethyl-5-phytylquinol + S-Adenosyl-L-homocysteine + H+  (cytosol)
   Genes: WP_002134980.1 or IG3_RS03240

18. S-adenosyl-L-methionine:16-methoxy-2,3-dihydro-3-hydroxytabersonine N-methyltransferase
   16-Methoxy-2,3-dihydro-3-hydroxytabersonine + S-Adenosyl-L-methionine <-> S-Adenosyl-L-homocysteine + Deacetoxyvindoline + H+  (cytosol)
   Genes: IG3_RS04865 or WP_002064539.1

19. S-Adenosyl-L-methionine:norephedrine N-methyltransferase
   S-Adenosyl-L-methionine + Norephedrine <-> S-Adenosyl-L-homocysteine + Ephedrine + H+  (cytosol)
   Genes: WP_002134980.1 or IG3_RS03240

20. S-adenosyl-L-methionine:nogalonic-acid O-methyltransferase
   S-Adenosyl-L-methionine + Nogalonic acid <-> S-Adenosyl-L-homocysteine + Nogalonic acid methyl ester  (cytosol)
   Genes: WP_002134980.1 or IG3_RS03240

21. Deoxylimonate A-ring-lactonohydrolase
   Deoxylimonate + H2O <-> Deoxylimononic acid D-ring-lactone + H+  (cytosol)
   Genes: IG3_RS06295 or IG3_RS21520

22. Gamma-Coniceine reductase
   gamma-Coniceine + NADPH <-> Coniine + NADP+  (cytosol)
   Genes: WP_002010035.1

23. hydroxycinnamoyl-CoA:anthocyanidin 3,5-diglucoside 5-O-glucoside-6-O-hydroxycinnamoyltransferase
   Caffeoyl-CoA + Pelargonidin 3,5-di-beta-D-glucoside <-> CoA + H+ + Pelargonidin 3-glucoside 5-caffeoylglucoside  (cytosol)
   Genes: IG3_RS22420

24. hydroxycinnamoyl-CoA:anthocyanidin 3,5-diglucoside 5-O-glucoside-6-O-hydroxycinnamoyltransferase
   Caffeoyl-CoA + Delphinidin 3,5-diglucoside <-> CoA + Delphinidin 3-glucoside 5-caffoyl-glucoside + H+  (cytosol)
   Genes: IG3_RS22420

25. hydroxycinnamoyl-CoA:anthocyanidin 3,5-diglucoside 5-O-glucoside-6-O-hydroxycinnamoyltransferase
   4-coumaroyl-CoA(4-) + Pelargonidin 3,5-di-beta-D-glucoside <-> Pelargonidin 3-O-beta-D-glucoside 5-O-(6-coumaroyl-beta-D-glucoside) + CoA  (cytosol)
   Genes: IG3_RS22420

26. hydroxycinnamoyl-CoA:anthocyanidin 3,5-diglucoside 5-O-glucoside-6-O-hydroxycinnamoyltransferase
   4-coumaroyl-CoA(4-) + Delphinidin 3,5-diglucoside <-> Delphinidin 3-O-beta-D-glucoside 5-O-(6-coumaroyl-beta-D-glucoside) + CoA  (cytosol)
   Genes: IG3_RS22420

27. hydroxycinnamoyl-CoA:anthocyanidin 3,5-diglucoside 5-O-glucoside-6-O-hydroxycinnamoyltransferase
   Caffeoyl-CoA + Cyanin <-> Cyanidin 3-glucoside 5-caffeoylglucoside + CoA + H+  (cytosol)
   Genes: IG3_RS22420

28. hydroxycinnamoyl-CoA:anthocyanidin 3,5-diglucoside 5-O-glucoside-6-O-hydroxycinnamoyltransferase
   4-coumaroyl-CoA(4-) + Cyanin <-> Cyanidin 3-O-beta-D-glucoside 5-O-(6-coumaroyl-beta-D-glucoside) + CoA  (cytosol)
   Genes: IG3_RS22420

29. Kievitone-hydrate hydro-lyase
   Kievitone hydrate <-> H2O + Kievitone  (cytosol)
   Genes: IG3_RS15360

30. (R)-mandelate:NAD+ 2-oxidoreductase
   NAD+ + (R)-Mandelate <-> Benzoylformate + H+ + NADH  (cytosol)
   Genes: IG3_RS09335 or WP_002136272.1 or IG3_RS16470 or WP_002014577.1

31. (R)-(+)-Citronellal:NAD+ Oxidoreductase
   H2O + NAD+ + (R)-(+)-Citronellal <-> Citronellate + 2 H+ + NADH  (cytosol)
   Genes: WP_002014577.1 or WP_002136272.1 or IG3_RS09335 or IG3_RS16470

32. (S)-(-)-Citronellal:NAD+ Oxidoreductase
   H2O + NAD+ + (S)-3,7-Dimethyloct-6-enal <-> Citronellate + 2 H+ + NADH  (cytosol)
   Genes: WP_002014577.1 or IG3_RS16470 or WP_002136272.1 or IG3_RS09335

33. violaxanthin-neoxanthin isomerase (epoxide-opening)
   Violaxanthin <-> Neoxanthin  (cytosol)
   Genes: WP_002135455.1 or WP_002138105.1 or WP_002137596.1 or IG3_RS09620 or WP_002135112.1 or IG3_RS16080 or WP_002135875.1 or WP_000846743.1 or WP_002137877.1 or WP_002139282.1

34. violaxanthin-neoxanthin isomerase (epoxide-opening)
   9-cis-Neoxanthin <-> 9-cis-Violaxanthin  (cytosol)
   Genes: WP_000846743.1 or WP_002137877.1 or WP_002139282.1 or WP_002135875.1 or WP_002135112.1 or IG3_RS16080 or WP_002135455.1 or WP_002138105.1 or WP_002137596.1 or IG3_RS09620